One subsystem of SRR9219934.asm1 (Gibbons-Lab/2021_microbiome_course_data), a genome-scale metabolic model of an organism or community that the file does not name: 141 reactions and 17 genes.
The model file names no subsystems; reactions are grouped by the subsystem or pathway that their identifiers have in BiGG, VMH, KEGG or MetaCyc, so a group may be only a fragment of its pathway.

- 3-Hydroxypentoyl-CoA + NADP+ -> 3 Oxopentanoyl CoA + H+ + NADPH in the cytosol. 3R 3 Hydroxypentanoyl CoA reductase, encoded by k141_60_75.
- 3 Oxopentanoyl CoA + CoA -> Acetyl-CoA + Propanoyl-CoA in the cytosol. 3 Oxopentanoyl CoA thiolase, encoded by k141_60_74.
- Acetyl-CoA + 8 H+ + 3 Malonyl CoA + 6 NADPH -> 3 CO2 + 4 CoA + 2 H2O + 6 NADP+ + Octanoate (n-C8:0) in the cytosol. Fatty acid synthase  n C80   lumped reaction (EC 2.3.1.85), encoded by k141_169_367 and k141_170_74.
- 3 H+ + Malonyl CoA + 2 NADPH + Octanoate (n-C8:0) -> CO2 + CoA + Decanoate (n-C10:0) + H2O + 2 NADP+ in the cytosol. Fatty acid synthase  n C100 (EC 2.3.1.85), encoded by k141_169_367 and k141_170_74.
- Decanoate (n-C10:0) + 3 H+ + Malonyl CoA + 2 NADPH -> CO2 + CoA + Dodecanoate (n-C12:0) + H2O + 2 NADP+ in the cytosol. Fatty acid synthase  n C120 (EC 2.3.1.85), encoded by k141_169_367 and k141_170_74.
- Dodecanoate (n-C12:0) + 3 H+ + Malonyl CoA + 2 NADPH -> CO2 + CoA + H2O + 2 NADP+ + Tetradecanoate (n-C14:0) in the cytosol. Fatty acid synthase  n C140 (EC 2.3.1.85), encoded by k141_171_5 or (k141_169_367 and k141_170_74).
- ATP + 7 CoA + 6 FAD + 6 H2O + 6 NAD+ + Tetradecanoate (n-C14:0) -> 7 Acetyl-CoA + AMP + 6 FADH2 + 6 H+ + 6 NADH + Diphosphate in the cytosol. Fatty acid oxidation (tetradecanoate), encoded by k141_170_135 and k141_75_16.
- 3 H+ + Malonyl CoA + 2 NADPH + Tetradecanoate (n-C14:0) -> CO2 + CoA + H2O + Hexadecanoate (n-C16:0) + 2 NADP+ in the cytosol. Fatty acid synthase  n C160 (EC 2.3.1.85), encoded by k141_169_367 and k141_170_74.
- ATP + 8 CoA + 7 FAD + 7 H2O + Hexadecanoate (n-C16:0) + 7 NAD+ -> 8 Acetyl-CoA + AMP + 7 FADH2 + 7 H+ + 7 NADH + Diphosphate in the cytosol. Fatty acid oxidation (n-C16:0), encoded by k141_170_135 and k141_75_16.
- 3 H+ + Hexadecanoate (n-C16:0) + Malonyl CoA + 2 NADPH -> CO2 + CoA + H2O + 2 NADP+ + Octadecanoate (n-C18:0) in the cytosol. Fatty acid synthase  n C180 (EC 2.3.1.85), encoded by k141_169_367 and k141_170_74.
- ATP + 9 CoA + 8 FAD + 8 H2O + 8 NAD+ + Octadecanoate (n-C18:0) -> 9 Acetyl-CoA + AMP + 8 FADH2 + 8 H+ + 8 NADH + Diphosphate in the cytosol. Fatty acid oxidation (octadecanoate), encoded by k141_170_135 and k141_75_16.
- 4 H+ + Hexadecanoate (n-C16:0) + Malonyl CoA + 3 NADPH + O2 -> CO2 + CoA + 3 H2O + 3 NADP+ + Octadecenoate (n-C18:1) in the cytosol. Fatty acid synthase  n C181, encoded by k141_169_367 and k141_170_74.
- ATP + 9 CoA + 7 FAD + 8 H2O + 8 NAD+ + Octadecenoate (n-C18:1) -> 9 Acetyl-CoA + AMP + 7 FADH2 + 8 H+ + 8 NADH + Diphosphate in the cytosol. FAO10, encoded by k141_170_135 and k141_75_16.
- 4 H+ + Malonyl CoA + 3 NADPH + O2 + Tetradecanoate (n-C14:0) -> CO2 + CoA + 3 H2O + Hexadecenoate (n-C16:1) + 3 NADP+ in the cytosol. Fatty acid synthase  n C161, encoded by k141_169_367 and k141_170_74.
- ATP + 8 CoA + 6 FAD + 7 H2O + Hexadecenoate (n-C16:1) + 7 NAD+ -> 8 Acetyl-CoA + AMP + 6 FADH2 + 7 H+ + 7 NADH + Diphosphate in the cytosol. FAO11, encoded by k141_170_135 and k141_75_16.
- ATP + CoA + Dodecanoate (n-C12:0) -> AMP + Dodecanoyl-CoA (n-C12:0CoA) + Diphosphate in the cytosol. Long-Chain-Fatty-Acid Coenzyme A Ligase, encoded by k141_169_193 or k141_169_370 or k141_170_116 or k141_31_183.
- FAD + Octadecenoyl-CoA (n-C18:1CoA) <-> FADH2 + Trans cis octadeca 2 9 dienoyl CoA in the cytosol. Acyl CoA dehydrogenase  acyl CoA dehydrogenase  oleicyl CoA   C181d9, encoded by k141_138_131.
- S 3 hydroxy 9Z octadecenyl CoA <-> H2O + Trans cis octadeca 2 9 dienoyl CoA in the cytosol. 3 hydroxyacyl CoA dehydratase  3 hydroxy  9Z  octadecenyl CoA, encoded by k141_40_161 or k141_60_75.
- 3 hydroxy 11Z octadecenyl CoA <-> H2O + Trans cis octadeca 2 11 dienoyl CoA in the cytosol. 3 hydroxyacyl CoA dehydratase  3 hydroxy  11Z  octadecenyl CoA, encoded by k141_40_161 or k141_60_75.
- FAD + Vaccenyl coenzyme A <-> FADH2 + Trans cis octadeca 2 11 dienoyl CoA in the cytosol. Acyl CoA dehydrogenase  vaccenyl CoA, encoded by k141_138_131.
- S 3 hydroxy 9Z hexadecenyl CoA <-> H2O + (E)-hexadec-2-enoyl-CoA in the cytosol. 3 hydroxyacyl CoA dehydratase  3 hydroxy  9Z  hexadecenyl CoA, encoded by k141_40_161 or k141_60_75.
- FAD + Hexadecenoyl-CoA (n-C16:1CoA) <-> FADH2 + (E)-hexadec-2-enoyl-CoA in the cytosol. Acyl CoA dehydrogenase  cis hexadec 9 enoyl CoA, encoded by k141_138_131.
- S 3 hydroxy 7Z tetradecenyl CoA <-> H2O + Trans cis tetradeca 2 7 dienoyl CoA in the cytosol. 3 hydroxyacyl CoA dehydratase  3 hydroxy  7Z  tetradecenyl CoA, encoded by k141_40_161 or k141_60_75.
- FAD + Tetradecenoyl-CoA (n-C14:1CoA) <-> FADH2 + Trans cis tetradeca 2 7 dienoyl CoA in the cytosol. Acyl CoA dehydrogenase  cis tetradec 7 enoyl CoA, encoded by k141_138_131.
- S 3 hydroxy 5Z dodedecenyl CoA <-> Trans cis dodedeca 2 5 dienoyl CoA + H2O in the cytosol. 3 hydroxyacyl CoA dehydratase  3 hydroxy  5Z  dodedecenyl CoA, encoded by k141_40_161 or k141_60_75.
- Cis dodedec 5 enoyl CoA + FAD + H+ <-> Trans cis dodedeca 2 5 dienoyl CoA + FADH2 in the cytosol. Acyl CoA dehydrogenase  cis dodedec 5 enoyl CoA  C121d5, encoded by k141_138_131.
- S 3 hydroxy 7Z hexadecenyl CoA <-> H2O + Trans cis hexadeca 2 7 dienoyl CoA in the cytosol. 3 hydroxyacyl CoA dehydratase  3 hydroxy  7Z  hexadecenyl CoA, encoded by k141_40_161 or k141_60_75.
- FAD + Cis hexadec 7 enoyl CoA <-> FADH2 + Trans cis hexadeca 2 7 dienoyl CoA in the cytosol. Acyl CoA dehydrogenase  cis hexadec 7 enoyl CoA, encoded by k141_138_131.
- 3-hydroxy-(5Z)-dodecenoyl-CoA <-> H2O + Trans cis tetradeca 2 5 dienoyl CoA in the cytosol. 3 hydroxyacyl CoA dehydratase  3 hydroxy  5Z  tetradecenyl CoA, encoded by k141_40_161 or k141_60_75.
- FAD + Cis tetradec 5 enoyl CoATetradecenoyl CoA n C141d5CoA <-> FADH2 + Trans cis tetradeca 2 5 dienoyl CoA in the cytosol. Acyl CoA dehydrogenase  cis tetradec 5 enoyl CoA, encoded by k141_138_131.
- S 3 hydroxy 6Z octadecenyl CoA <-> H2O + Trans cis octadeca 2 6 dienoyl CoA in the cytosol. 3 hydroxyacyl CoA dehydratase  3 hydroxy  6Z  octadecenyl CoA, encoded by k141_40_161 or k141_60_75.
- FAD + Petroselenic coenzyme A + 2 H+ <-> FADH2 + Trans cis octadeca 2 6 dienoyl CoA in the cytosol. Acyl CoA dehydrogenase  petroselenyl CoA, encoded by k141_138_131.
- S 3 hydroxy 4Z hexadecenyl CoA <-> H2O + Trans cis hexadeca 2 4 dienoyl CoA in the cytosol. 3 hydroxyacyl CoA dehydratase  3 hydroxy  4Z  hexadecenyl CoA, encoded by k141_40_161 or k141_60_75.
- FAD + Cis hexadec 4 enoyl CoA + H+ <-> FADH2 + Trans cis hexadeca 2 4 dienoyl CoA in the cytosol. Acyl CoA dehydrogenase  cis hexadec 4 enoyl CoA, encoded by k141_138_131.
- S 3 hydroxy 9Z 12Z octadecedienyl CoA <-> H2O + Trans cis cis octadeca 2 9 12 trienoyl CoA in the cytosol. 3 hydroxyacyl CoA dehydratase  3 hydroxy  9Z 12Z  octadec dienyl CoA, encoded by k141_40_161 or k141_60_75.
- FAD + Linoleic coenzyme A <-> FADH2 + Trans cis cis octadeca 2 9 12 trienoyl CoA + 2 H+ in the cytosol. Acyl CoA dehydrogenase  linoleic coenzyme A, encoded by k141_138_131.
- 3-hydroxy-(7Z,10Z)-hexadecadienoyl-CoA <-> H2O + Trans cis cis hexadeca 2 7 10 trienoyl CoA in the cytosol. 3 hydroxyacyl CoA dehydratase  3 hydroxy  7Z 10Z  hexadec dienyl CoA, encoded by k141_40_161 or k141_60_75.
- FAD + Cis cis hexadec 7 10 dienoyl CoA <-> FADH2 + Trans cis cis hexadeca 2 7 10 trienoyl CoA in the cytosol. Acyl CoA dehydrogenase  cis cis hexadec 7 10 dienoyl CoA, encoded by k141_138_131.
- S 3 hydroxy 5Z 8Z tetradecedienyl CoA <-> H2O + Trans cis cis tetradec 2 5 8 trienoyl CoA in the cytosol. 3 hydroxyacyl CoA dehydratase  3 hydroxy  5Z 8Z  tetradec dienyl CoA, encoded by k141_40_161 or k141_60_75.
- FAD + Cis cis tetradec 5 8 dienoyl CoA <-> FADH2 + Trans cis cis tetradec 2 5 8 trienoyl CoA in the cytosol. Acyl CoA dehydrogenase  cis cis tetradec 5 8 dienoyl CoA, encoded by k141_138_131.
- S 3 hydroxy 6Z dodedecenyl CoA <-> Trans cis dodedec 2 6 dienoyl CoA + H2O in the cytosol. 3 hydroxyacyl CoA dehydratase  3 hydroxy  6Z  dodedecenyl CoA, encoded by k141_40_161 or k141_60_75.
- 3 Hydroxy 4Z decenoyl CoA <-> 2 trans 4 cis decadienoyl CoA + H2O in the cytosol. 3 hydroxyacyl CoA dehydratase  3 hydroxy  4Z  decenyl CoA, encoded by k141_40_161 or k141_60_75.
- 2 trans 4 cis decadienoyl CoA + H+ + NADPH -> Trans-Dec-2-enoyl-CoA + NADP+ in the cytosol. 2 4 dienoyl CoA reductase, encoded by k141_136_70.
- 4 cis decenoyl CoA + FAD + 2 H+ <-> 2 trans 4 cis decadienoyl CoA + FADH2 in the cytosol. Acyl CoA dehydrogenase  4 cis decenoyl CoA, encoded by k141_138_131.
- ATP + CoA + Tetradecenoate (n-C14:1) -> AMP + Diphosphate + Tetradecenoyl-CoA (n-C14:1CoA) in the cytosol. Fatty acid  CoA ligase  tetradecenoate (EC 6.2.1.3), encoded by k141_169_193 or k141_169_370 or k141_170_116 or k141_31_183.
- ATP [cytosol] + CoA [cytosol] + H+ [periplasm] + Vaccenic acid [periplasm] -> AMP [cytosol] + H+ [cytosol] + Diphosphate [cytosol] + Vaccenyl coenzyme A [cytosol]. Fatty acid CoA ligase  octadecenoate transport via vectoral Co A coupling, encoded by k141_169_193 or k141_169_91.
- H2O + Vaccenyl coenzyme A -> CoA + H+ + Vaccenic acid in the cytosol. Palmitoyl Coenzyme A Hydrolase, encoded by k141_206_41.
- ATP [cytosol] + CoA [cytosol] + H+ [periplasm] + Petroselaidic acid [periplasm] -> AMP [cytosol] + H+ [cytosol] + Diphosphate [cytosol] + Petroselenic coenzyme A [cytosol]. Fatty acid CoA ligase  petroselenic acid transport via vectoral Co A coupling, encoded by k141_169_193 or k141_169_91.
- ATP [cytosol] + CoA [cytosol] + H+ [periplasm] + Linoleic acid (all cis C18:2) n-6 [periplasm] -> AMP [cytosol] + H+ [cytosol] + Linoleic coenzyme A [cytosol] + Diphosphate [cytosol]. Fatty acid CoA ligase  linoleic acid transport via vectoral Co A coupling, encoded by k141_169_193 or k141_169_91.
- H2O + Linoleic coenzyme A -> CoA + H+ + Linoleic acid (all cis C18:2) n-6 in the cytosol. Linoleoyl-CoA hydrolase (18:2(9Z,12Z)) (EC 3.1.2.2), encoded by k141_206_41.
- ATP + CoA + Hexanoate (n-C6:0) -> AMP + Hexanoyl-CoA (n-C6:0CoA) + Diphosphate in the cytosol. Fatty acid  CoA ligase  hexanoate, encoded by k141_169_193.
- ATP [cytosol] + CoA [cytosol] + H+ [periplasm] + Heptanoate [periplasm] -> AMP [cytosol] + H+ [cytosol] + Heptanoyl-COA [cytosol] + Diphosphate [cytosol]. Fatty acid  CoA ligase  heptanoate transport via vectoral Co A coupling, encoded by k141_169_193 or k141_169_91.
- FAD + Heptanoyl-COA + 2 H+ <-> FADH2 + Hep 2 enoyl CoA in the cytosol. Acyl CoA dehydrogenase  heptanoyl CoA, encoded by k141_138_131.
- H2O + Hep 2 enoyl CoA <-> 3 Hydroxyheptanoyl CoA in the cytosol. 3 hydroxyacyl CoA dehydratase  3 hydroxyheptanoyl CoA, encoded by k141_40_161 or k141_60_75.
- 3 Hydroxyheptanoyl CoA + NAD+ -> 3 oxoheptanoyl CoA + H+ + NADH in the cytosol. 3 hydroxyacyl CoA dehydrogenase   3 oxoheptaryl CoA, encoded by k141_60_75.
- 3 oxoheptanoyl CoA + CoA -> Acetyl-CoA + Pentanoyl-CoA in the cytosol. Acetyl CoA C acyltransferase  3 oxoheptaryl CoA, encoded by k141_194_27 or k141_60_74.
- H2O + Pentanoyl-CoA -> CoA + H+ + Pentanoate in the cytosol. Fatty acid CoA thioesterase  pentanoate, encoded by k141_206_41.
- ATP + CoA + Pentanoate -> AMP + Diphosphate + Pentanoyl-CoA in the cytosol. Fatty acid  CoA ligase  pentanoate, encoded by k141_169_193.
- H2O + Heptanoyl-COA -> CoA + H+ + Heptanoate in the cytosol. Fatty acid CoA thioesterase  heptanoate, encoded by k141_206_41.
- ATP + CoA + Heptanoate -> AMP + Heptanoyl-COA + Diphosphate in the cytosol. Acyl-CoA synthetase (7:0), encoded by k141_169_193.
- ATP [cytosol] + CoA [cytosol] + H+ [periplasm] + Nonanoate [periplasm] -> AMP [cytosol] + H+ [cytosol] + Nonanoyl CoA [cytosol] + Diphosphate [cytosol]. Fatty acid  CoA ligase  nonanoic acid transport via vectoral Co A coupling, encoded by k141_169_193 or k141_169_91.
- FAD + Nonanoyl CoA <-> FADH2 + Nona 2 enoyl CoA + 2 H+ in the cytosol. Acyl CoA dehydrogenase  nonanoyl CoA, encoded by k141_138_131.
- H2O + Nona 2 enoyl CoA <-> 3 Hydroxynonanoyl CoA in the cytosol. 3 hydroxyacyl CoA dehydratase  3 hydroxynonanoyl CoA, encoded by k141_40_161 or k141_60_75.
- 3 Hydroxynonanoyl CoA + NAD+ -> 3 Oxononanoyl CoA + H+ + NADH in the cytosol. 3 hydroxyacyl CoA dehydrogenase  3 oxononaryl CoA, encoded by k141_60_75.
- 3 Oxononanoyl CoA + CoA -> Acetyl-CoA + Heptanoyl-COA in the cytosol. Acetyl CoA C acyltransferase  3 oxononaryl CoA, encoded by k141_194_27 or k141_60_74.
- H2O + Nonanoyl CoA -> CoA + H+ + Nonanoate in the cytosol. Fatty acid CoA thioesterase  nonanoate, encoded by k141_206_41.
- ATP + CoA + Nonanoate -> AMP + Nonanoyl CoA + Diphosphate in the cytosol. Fatty acid  CoA ligase  nonanoic acid, encoded by k141_169_193.
- ATP [cytosol] + CoA [cytosol] + H+ [periplasm] + 10 Phenyldecanoic acid [periplasm] -> AMP [cytosol] + H+ [cytosol] + Phenyl Decanoyl CoA Phe C100CoA [cytosol] + Diphosphate [cytosol]. Fatty acid  CoA ligase  Phenyl decanoate transport via vectoral Co A coupling, encoded by k141_169_193 or k141_169_91.
- FAD + Phenyl Decanoyl CoA Phe C100CoA + 2 H+ <-> FADH2 + Phenyl deca 2 enoyl CoA in the cytosol. Acyl CoA dehydrogenase  Phenyldecanoyl CoA, encoded by k141_138_131.
- H2O + Phenyl deca 2 enoyl CoA <-> 3 Hydroxyphenyldecanoyl CoA in the cytosol. 3 hydroxyacyl CoA dehydratase  3 hydroxyphenyldecanoyl CoA, encoded by k141_40_161 or k141_60_75.
- 3 Hydroxyphenyldecanoyl CoA + NAD+ -> 3 Oxophenyldecanoyl CoA + H+ + NADH in the cytosol. 3 hydroxyacyl CoA dehydrogenase  3 oxophenydecanoyl CoA, encoded by k141_60_75.
- 3 Oxophenyldecanoyl CoA + CoA -> Acetyl-CoA + Phenyl Octanoyl CoA Phe C80CoA in the cytosol. Acetyl CoA C acyltransferase  3 oxophenyldecanoyl CoA, encoded by k141_60_74.
- FAD + Phenyl Octanoyl CoA Phe C80CoA + 2 H+ <-> FADH2 + Phenyl octa 2 enoyl CoA in the cytosol. Acyl CoA dehydrogenase  Phenyloctanoyl CoA, encoded by k141_138_131.
- H2O + Phenyl octa 2 enoyl CoA <-> 3 Hydroxyphenyloctanoyl CoA in the cytosol. 3 hydroxyacyl CoA dehydratase  3 hydroxyphenyloctanoyl CoA, encoded by k141_40_161 or k141_60_75.
- 3 Hydroxyphenyloctanoyl CoA + NAD+ -> 3 Oxophenyloctanoyl CoA + H+ + NADH in the cytosol. 3 hydroxyacyl CoA dehydrogenase  3 oxophenyoctanoyl CoA, encoded by k141_60_75.
- 3 Oxophenyloctanoyl CoA + CoA -> Acetyl-CoA + Phenyl Hexanoyl CoA Phe C160CoA in the cytosol. Acetyl CoA C acyltransferase  3 oxophenyloctanoyl CoA, encoded by k141_60_74.
- FAD + Phenyl Hexanoyl CoA Phe C160CoA + 2 H+ <-> FADH2 + Phenyl hexa 2 enoyl CoA in the cytosol. Acyl CoA dehydrogenase  Phenylhexanoyl CoA, encoded by k141_138_131.
- H2O + Phenyl hexa 2 enoyl CoA <-> 3 Hydroxyphenylhexanoyl CoA in the cytosol. 3 hydroxyacyl CoA dehydratase  3 hydroxyphenylhexanoyl CoA, encoded by k141_40_161 or k141_60_75.
- 3 Hydroxyphenylhexanoyl CoA + NAD+ -> 3 Oxophenylhexanoyl CoA + H+ + NADH in the cytosol. 3 hydroxyacyl CoA dehydrogenase  3 oxophenyhexanoyl CoA, encoded by k141_60_75.
- 3 Oxophenylhexanoyl CoA + CoA -> Acetyl-CoA + 4 Phenyl butyryl CoA Phe C4CoA in the cytosol. Acetyl CoA C acyltransferase  3 oxophenylhexanoyl CoA, encoded by k141_60_74.
- FAD + 4 Phenyl butyryl CoA Phe C4CoA + 2 H+ <-> FADH2 + 4 Phenyl but 2 enoyl CoA in the cytosol. Acyl CoA dehydrogenase  Phenylbutyryl CoA, encoded by k141_138_131.
- H2O + 4 Phenyl but 2 enoyl CoA <-> 3 Hydroxyphenylbutanoyl CoA in the cytosol. 3 hydroxyacyl CoA dehydratase  3 hydroxyphenylbutyryl CoA, encoded by k141_40_161 or k141_60_75.
- 3 Hydroxyphenylbutanoyl CoA + NAD+ -> 3 Oxophenylbutanoyl CoA + H+ + NADH in the cytosol. 3 hydroxyacyl CoA dehydrogenase  3 oxophenybutyryl CoA, encoded by k141_60_75.
- 3 Oxophenylbutanoyl CoA + CoA -> Acetyl-CoA + Phenylacetyl-CoA in the cytosol. Acetyl CoA C acyltransferase  3 oxophenylbutyryl CoA, encoded by k141_60_74.
- ATP [cytosol] + CoA [cytosol] + H+ [periplasm] + 5 phenylvaleric acid [periplasm] -> AMP [cytosol] + H+ [cytosol] + Diphosphate [cytosol] + Phenyl Pentanoyl CoA Phe C50CoA [cytosol]. Fatty acid  CoA ligase  Phenyl pentanoate transport via vectoral Co A coupling, encoded by k141_169_193 or k141_169_91.
- FAD + Phenyl Pentanoyl CoA Phe C50CoA + 2 H+ <-> FADH2 + Phenyl pent 2 enoyl CoA in the cytosol. Acyl CoA dehydrogenase  Phenylpentanoyl CoA, encoded by k141_138_131.
- H2O + Phenyl pent 2 enoyl CoA <-> 3 Hydroxyphenylpentanoyl CoA in the cytosol. 3 hydroxyacyl CoA dehydratase  3 hydroxyphenylpentanoyl CoA, encoded by k141_40_161 or k141_60_75.
- 3 Hydroxyphenylpentanoyl CoA + NAD+ -> 3 Oxophenylpentanoyl CoA + H+ + NADH in the cytosol. 3 hydroxyacyl CoA dehydrogenase  3 oxophenypentanoyl CoA, encoded by k141_60_75.
- 3 Oxophenylpentanoyl CoA + CoA -> Acetyl-CoA + 3 Phenyl propionyl CoA Phe C30 CoA in the cytosol. Acetyl CoA C acyltransferase  3 oxophenylpentaoyl CoA, encoded by k141_60_74.
- FAD + 3 Phenyl propionyl CoA Phe C30 CoA + 2 H+ <-> Cinnamoyl CoA + FADH2 in the cytosol. Acyl CoA dehydrogenase  Phenylpropionyl CoA, encoded by k141_138_131.
- Cinnamoyl CoA + H2O -> Trans-Cinnamate + CoA + H+ in the cytosol. Cinnamoyl CoA Hydrolase, no gene assigned.
- ATP [cytosol] + CoA [cytosol] + H+ [periplasm] + 6 Phenylhexanoic acid [periplasm] -> AMP [cytosol] + H+ [cytosol] + Phenyl Hexanoyl CoA Phe C160CoA [cytosol] + Diphosphate [cytosol]. Fatty acid  CoA ligase  Phenyl hexanoate transport via vectoral Co A coupling, encoded by k141_169_193 or k141_169_91.
- ATP [cytosol] + CoA [cytosol] + H+ [periplasm] + 7 Phenylheptanoic acid [periplasm] -> AMP [cytosol] + H+ [cytosol] + Phenyl Heptanoyl CoA Phe C70CoA [cytosol] + Diphosphate [cytosol]. Fatty acid  CoA ligase  Phenyl heptanoate transport via vectoral Co A coupling, encoded by k141_169_193 or k141_169_91.
- FAD + Phenyl Heptanoyl CoA Phe C70CoA + 2 H+ <-> FADH2 + Phenyl hepta 2 enoyl CoA in the cytosol. Acyl CoA dehydrogenase  Phenylheptanoyl CoA, encoded by k141_138_131.
- H2O + Phenyl hepta 2 enoyl CoA <-> 3 Hydroxyphenylheptanoyl CoA in the cytosol. 3 hydroxyacyl CoA dehydratase  3 hydroxyphenylheptanoyl CoA, encoded by k141_40_161 or k141_60_75.
- 3 Hydroxyphenylheptanoyl CoA + NAD+ -> 3 Oxophenylheptanoyl CoA + H+ + NADH in the cytosol. 3 hydroxyacyl CoA dehydrogenase  3 oxophenyheptanoyl CoA, encoded by k141_60_75.
- 3 Oxophenylheptanoyl CoA + CoA -> Acetyl-CoA + Phenyl Pentanoyl CoA Phe C50CoA in the cytosol. Acetyl CoA C acyltransferase  3 oxophenylheptanoyl CoA, encoded by k141_60_74.
- ATP [cytosol] + CoA [cytosol] + H+ [periplasm] + 8 Phenyloctanoic acid [periplasm] -> AMP [cytosol] + H+ [cytosol] + Phenyl Octanoyl CoA Phe C80CoA [cytosol] + Diphosphate [cytosol]. Fatty acid  CoA ligase  Phenyl octanoate transport via vectoral Co A coupling, encoded by k141_169_193 or k141_169_91.
- ATP [cytosol] + CoA [cytosol] + H+ [periplasm] + 9 Phenylnonanoic acid [periplasm] -> AMP [cytosol] + H+ [cytosol] + Phenyl nonanoyl CoA Phe C90CoA [cytosol] + Diphosphate [cytosol]. Fatty acid  CoA ligase  Phenyl nonanoate transport via vectoral Co A coupling, encoded by k141_169_193 or k141_169_91.
- FAD + Phenyl nonanoyl CoA Phe C90CoA + 2 H+ <-> FADH2 + Phenyl nona 2 enoyl CoA in the cytosol. Acyl CoA dehydrogenase  Phenylnonanoyl CoA, encoded by k141_138_131.
- H2O + Phenyl nona 2 enoyl CoA <-> 3 Hydroxyphenylnonanoyl CoA in the cytosol. 3 hydroxyacyl CoA dehydratase  3 hydroxyphenylnonanoyl CoA, encoded by k141_40_161 or k141_60_75.
- 3 Hydroxyphenylnonanoyl CoA + NAD+ -> 3 Oxophenylnonanoyl CoA + H+ + NADH in the cytosol. 3 hydroxyacyl CoA dehydrogenase  3 oxophenynonanoyl CoA, encoded by k141_60_75.
- 3 Oxophenylnonanoyl CoA + CoA -> Acetyl-CoA + Phenyl Heptanoyl CoA Phe C70CoA in the cytosol. Acetyl CoA C acyltransferase  3 oxophenylnonanoyl CoA, encoded by k141_60_74.
- 6 acetylthiohexanoic acid [periplasm] + ATP [cytosol] + CoA [cytosol] + H+ [periplasm] -> 6 Acetylthiohexanoyl CoA [cytosol] + AMP [cytosol] + H+ [cytosol] + Diphosphate [cytosol]. Fatty acid  CoA ligase  6 acetylthiohexanoate transport via vectoral Co A coupling, encoded by k141_169_193 or k141_169_91.
- 6 Acetylthiohexanoyl CoA + FAD + 2 H+ <-> 6 acetylthiohex 2 enoyl CoA + FADH2 in the cytosol. Acyl CoA dehydrogenase  6 acetylthiohexanoyl CoA, encoded by k141_138_131.
- 6 acetylthiohex 2 enoyl CoA + H2O <-> 3 Hydroxy 6 acetylthiohexanoyl CoA in the cytosol. 3 hydroxyacyl CoA dehydratase  3 hydroxy 6 acetylthiohexanoyl CoA, encoded by k141_40_161 or k141_60_75.
- 3 Hydroxy 6 acetylthiohexanoyl CoA + NAD+ -> 3 Oxo 6 acetylthiohexanoyl CoA + H+ + NADH in the cytosol. 3 hydroxyacyl CoA dehydrogenase  3 oxo 6acetylthiohexanoyl CoA, encoded by k141_60_75.
- 3 Oxo 6 acetylthiohexanoyl CoA + CoA -> 4 Acetylthiobutanoyl CoA + Acetyl-CoA in the cytosol. Acetyl CoA C acyltransferase  3 oxo 6 acetylthiohexanoyl CoA, encoded by k141_194_27 or k141_60_74.
- 4 Acetylthiobutanoyl CoA + FAD + 2 H+ <-> 4 acetylthiobut 2 enoyl CoA + FADH2 in the cytosol. Acyl CoA dehydrogenase  4 acetylthiobutanoyl CoA, encoded by k141_138_131.
- 4 acetylthiobut 2 enoyl CoA + H2O <-> 3 Hydroxy 4 acetylthiobutanyl CoA in the cytosol. 3 hydroxyacyl CoA dehydratase  3 hydroxy 4 acetylthiobutanoyl CoA, encoded by k141_40_161 or k141_60_75.
- 3 hydroxy 11Z octadecenyl CoA + NAD+ -> 3 oxo 11Z octadecenyl CoA + H+ + NADH in the cytosol. 3 hydroxyacyl CoA dehydrogenase  3 oxo  11Z  octadecenyl CoA, encoded by k141_60_75.
- 3 oxo 11Z octadecenyl CoA + CoA -> Acetyl-CoA + Hexadecenoyl-CoA (n-C16:1CoA) in the cytosol. Acetyl CoA C acyltransferase  cis hexadec 9 enoyl CoA, encoded by k141_194_27 or k141_60_74.
- S 3 hydroxy 9Z hexadecenyl CoA + NAD+ -> 3 oxo 9Z hexadecenyl CoA + H+ + NADH in the cytosol. 3 hydroxyacyl CoA dehydrogenase  3 oxo  9Z  hexadecenyl CoA, encoded by k141_60_75.
- 3 oxo 9Z hexadecenyl CoA + CoA -> Acetyl-CoA + Tetradecenoyl-CoA (n-C14:1CoA) in the cytosol. Acetyl CoA C acyltransferase  cis tetradec 7 enoyl CoA, encoded by k141_194_27 or k141_60_74.
- S 3 hydroxy 7Z tetradecenyl CoA + NAD+ -> 3 oxo 7Z tetradecenyl CoA + H+ + NADH in the cytosol. 3 hydroxyacyl CoA dehydrogenase  3 oxo  7Z  tetradecenyl CoA, encoded by k141_60_75.
- 3 oxo 7Z tetradecenyl CoA + CoA -> Acetyl-CoA + Cis dodedec 5 enoyl CoA in the cytosol. Acetyl CoA C acyltransferase  cis dodedec 5 enoyl CoA  C121d5, encoded by k141_194_27 or k141_60_74.
- S 3 hydroxy 5Z dodedecenyl CoA + NAD+ -> 3 oxo 5Z dodedecenyl CoA + H+ + NADH in the cytosol. 3 hydroxyacyl CoA dehydrogenase  3 oxo  5Z  dodedecenyl CoA, encoded by k141_60_75.
- 3 oxo 5Z dodedecenyl CoA + CoA -> Acetyl-CoA + 1-decanoyl-CoA in the cytosol. Acetyl CoA C acyltransferase  cis dec 3 enoyl CoA  C101d3, encoded by k141_194_27 or k141_60_74.
- 1-decanoyl-CoA -> Trans-Dec-2-enoyl-CoA + H+ in the cytosol. Decenyl coa cis trans isomerization  cis dec 3 enoyl CoA, encoded by k141_60_75.
- S 3 hydroxy 9Z octadecenyl CoA + NAD+ -> 3 oxo 9Z octadecenyl CoA + H+ + NADH in the cytosol. 3 hydroxyacyl CoA dehydrogenase  3 oxo  9Z  octadecenyl CoA, encoded by k141_60_75.
- 3 oxo 9Z octadecenyl CoA + CoA -> Acetyl-CoA + Cis hexadec 7 enoyl CoA in the cytosol. Acetyl CoA C acyltransferase  cis hexadec 7 enoyl CoA, encoded by k141_194_27 or k141_60_74.
- S 3 hydroxy 7Z hexadecenyl CoA + NAD+ -> 3 oxo 7Z hexadecenyl CoA + H+ + NADH in the cytosol. 3 hydroxyacyl CoA dehydrogenase  3 oxo  7Z  hexadecenyl CoA, encoded by k141_60_75.
- 3 oxo 7Z hexadecenyl CoA + CoA -> Acetyl-CoA + Cis tetradec 5 enoyl CoATetradecenoyl CoA n C141d5CoA in the cytosol. Acetyl CoA C acyltransferase  cis tetradec 5 enoyl CoA, encoded by k141_194_27 or k141_60_74.
- 3-hydroxy-(5Z)-dodecenoyl-CoA + NAD+ -> 3 oxo 5Z tetradecenyl CoA + H+ + NADH in the cytosol. 3 hydroxyacyl CoA dehydrogenase  3 oxo  5Z  tetradecenyl CoA, encoded by k141_60_75.
- 3 oxo 5Z tetradecenyl CoA + CoA -> Acetyl-CoA + Cis dodedec 3 enoyl CoAdodedecenoyl CoA n C121d3CoA in the cytosol. Acetyl CoA C acyltransferase  cis dodedec 3 enoyl CoA  C121d3, encoded by k141_194_27 or k141_60_74.
- Cis dodedec 3 enoyl CoAdodedecenoyl CoA n C121d3CoA -> Trans-Dodec-2-enoyl-CoA in the cytosol. Dodecenyl coa cis trans isomerization  cis dodec 3 enoyl CoA, encoded by k141_60_75.
- S 3 hydroxy 6Z octadecenyl CoA + NAD+ -> 3 oxo 6Z octadecenyl CoA + H+ + NADH in the cytosol. 3 hydroxyacyl CoA dehydrogenase  3 oxo  6Z  octadecenyl CoA, encoded by k141_60_75.
- 3 oxo 6Z octadecenyl CoA + CoA -> Acetyl-CoA + Cis hexadec 4 enoyl CoA in the cytosol. Acetyl CoA C acyltransferase  cis hexadec 4 enoyl CoA, encoded by k141_194_27 or k141_60_74.
- S 3 hydroxy 4Z hexadecenyl CoA + NAD+ -> 3 oxo 4Z hexadecenyl CoA + H+ + NADH in the cytosol. 3 hydroxyacyl CoA dehydrogenase  3 oxo  4Z  hexadecenyl CoA, encoded by k141_60_75.
- 3 oxo 4Z hexadecenyl CoA + CoA -> Acetyl-CoA + Cis tetradec 2 enoyl CoATetradecenoyl CoA n C141 2Z CoA in the cytosol. Acetyl CoA C acyltransferase  cis tetradec 2 enoyl CoA, encoded by k141_194_27 or k141_60_74.
- Cis tetradec 2 enoyl CoATetradecenoyl CoA n C141 2Z CoA <-> Trans-Tetradec-2-enoyl-CoA in the cytosol. Cis trans enoyl CoA isomerase  cis tetradec 2 enoyl CoA, no gene assigned.
- S 3 hydroxy 9Z 12Z octadecedienyl CoA + NAD+ -> 3 oxo 9Z 12Z octadec dienyl CoA + H+ + NADH in the cytosol. 3 hydroxyacyl CoA dehydrogenase  3 oxo  9Z 12Z  octadec dienyl CoA, encoded by k141_60_75.
- 3 oxo 9Z 12Z octadec dienyl CoA + CoA -> Acetyl-CoA + Cis cis hexadec 7 10 dienoyl CoA in the cytosol. Acetyl CoA C acyltransferase  cis cis hexadec 7 10 dienoyl CoA, encoded by k141_194_27 or k141_60_74.
- 3-hydroxy-(7Z,10Z)-hexadecadienoyl-CoA + NAD+ -> 3-oxo-(7Z,10Z)-hexadecadienoyl-CoA + H+ + NADH in the cytosol. 3 hydroxyacyl CoA dehydrogenase  3 oxo  7Z 10Z  hexadec dienyl CoA, encoded by k141_60_75.
- 3-oxo-(7Z,10Z)-hexadecadienoyl-CoA + CoA -> Acetyl-CoA + Cis cis tetradec 5 8 dienoyl CoA in the cytosol. Acetyl CoA C acyltransferase  cis cis tetradec 5 8 dienoyl CoA, encoded by k141_194_27 or k141_60_74.
- S 3 hydroxy 5Z 8Z tetradecedienyl CoA + NAD+ -> 3 oxo 5Z 8Z tetradec dienyl CoA + H+ + NADH in the cytosol. 3 hydroxyacyl CoA dehydrogenase  3 oxo  5Z 8Z  tetradec dienyl CoA, encoded by k141_60_75.
- 3 oxo 5Z 8Z tetradec dienyl CoA + CoA -> Acetyl-CoA + Cis cis dodedec 3 6 dienoyl CoA in the cytosol. Acetyl CoA C acyltransferase  cis cis dodedec 3 6 dienoyl CoA, encoded by k141_194_27 or k141_60_74.
- Cis cis dodedec 3 6 dienoyl CoA -> Trans cis dodedec 2 6 dienoyl CoA in the cytosol. Cis trans isomerization  cis trans isomerization  3Z 6Z dodec dienoyl CoA, encoded by k141_60_75.
- S 3 hydroxy 6Z dodedecenyl CoA + NAD+ -> 3 oxo 6Z dodedecenyl CoA + H+ + NADH in the cytosol. 3 hydroxyacyl CoA dehydrogenase  3 oxo  6Z  dodedecenyl CoA, encoded by k141_60_75.
- 3 oxo 6Z dodedecenyl CoA + CoA -> Acetyl-CoA + 4 cis decenoyl CoA in the cytosol. Acetyl CoA C acyltransferase  4 cis decenoyl CoA, encoded by k141_194_27 or k141_60_74.
- 3 Hydroxy 4Z decenoyl CoA + NAD+ -> 3 oxo 4Z decenoyl CoA + H+ + NADH in the cytosol. 3 hydroxyacyl CoA dehydrogenase  3 oxo  4Z  decenyl CoA, encoded by k141_60_75.

Subsystem: Fatty Acid Metabolism